Tryptophan metabolism in Saccharomyces cerevisiae S288C
Subsystem of The Consensus Genome-Scale Metabolic Model of Yeast (hongzhonglu/yeast_GEM_multi_omics_analysis), a genome-scale metabolic model of Saccharomyces cerevisiae S288C. It holds 27 reactions and 22 genes.

1. acetyl-CoA C-acetyltransferase (r_0103), EC 2.3.1.9
   2 acetyl-CoA <-> acetoacetyl-CoA + coenzyme A  (cytoplasm)
   Genes: ERG10 [YPL028W]

2. acetyl-CoA C-acetyltransferase (r_0104), EC 2.3.1.9
   2 acetyl-CoA <-> acetoacetyl-CoA + coenzyme A  (mitochondrion)
   Genes: ERG10 [YPL028W]

3. aldehyde dehydrogenase (acetylaldehyde, NAD) (r_0174), EC 1.2.1.5
   acetaldehyde + H2O + NAD -> acetate + 2 H+ + NADH  (mitochondrion)
   Genes: ALD4 [YOR374W]
   KEGG R00710

4. aldehyde dehydrogenase (acetylaldehyde, NADP) (r_0175), EC 1.2.1.5
   acetaldehyde + H2O + NADP(+) -> acetate + 2 H+ + NADPH  (mitochondrion)
   Genes: ALD5 [YER073W] or ALD4 [YOR374W]
   KEGG R00711

5. aldehyde dehydrogenase (indole-3-acetaldehyde, NAD) (r_0176), EC 1.2.1.5
   H2O + indol-3-ylacetaldehyde + NAD -> 2 H+ + indole-3-acetate + NADH  (mitochondrion)
   Genes: ALD4 [YOR374W]
   KEGG R02678

6. aldehyde dehydrogenase (indole-3-acetaldehyde, NADP) (r_0178), EC 1.2.1.5
   H2O + indol-3-ylacetaldehyde + NADP(+) -> 2 H+ + indole-3-acetate + NADPH  (mitochondrion)
   Genes: ALD5 [YER073W] or ALD4 [YOR374W]

7. Aminobutyraldehyde dehydrogenase (r_0201), EC 1.2.1.5
   4-aminobutanal + H2O + NAD -> gamma-aminobutyrate + 2 H+ + NADH  (mitochondrion)
   Genes: ALD4 [YOR374W]
   KEGG R02549

8. catalase (r_0255), EC 1.11.1.6
   2 hydrogen peroxide -> 2 H2O + oxygen  (cytoplasm)
   Genes: CTT1 [YGR088W]

9. catalase (r_0256), EC 1.11.1.6
   2 hydrogen peroxide -> 2 H2O + oxygen  (peroxisome)
   Genes: CTA1 [YDR256C]

10. L-tryptophan:oxygen 2,3-oxidoreductase (decyclizing) (r_0694), EC 1.13.11.52
   L-tryptophan + oxygen -> N-formyl-L-kynurenine  (cytoplasm)
   Genes: BNA2 [YJR078W]
   KEGG R00678

11. N-formyl-L-kynurenine amidohydrolase (r_0762), EC 3.5.1.9
   H2O + N-formyl-L-kynurenine -> formate + H+ + L-kynurenine  (cytoplasm)
   Genes: BNA7 [YDR428C]
   KEGG R01959

12. kynureninase (r_0670), EC 3.7.1.3
   H2O + L-kynurenine -> anthranilate + H+ + L-alanine  (cytoplasm)
   Genes: BNA5 [YLR231C]
   KEGG R00987

13. kynurenine aminotransferase (r_2112), EC 2.6.1.7
   L-kynurenine + pyruvate <-> L-alanine + kynurenic acid  (cytoplasm)
   Genes: BNA3 [YJL060W]
   KEGG R01959

14. kynurenine 3-monooxygenase (r_0671), EC 1.14.13.9
   H+ + L-kynurenine + NADPH + oxygen -> 3-hydroxy-L-kynurenine + H2O + NADP(+)  (cytoplasm)
   Genes: BNA4 [YBL098W]
   KEGG R01960

15. 3-hydroxy-L-kynurenine hydrolase (r_0045), EC 3.7.1.3
   3-hydroxy-L-kynurenine + H2O -> 3-hydroxyanthranilate + L-alanine  (cytoplasm)
   Genes: BNA5 [YLR231C]
   KEGG R02668

16. 3-hydroxyanthranilate 3,4-dioxygenase (r_0058), EC 1.13.11.6
   3-hydroxyanthranilate + oxygen -> 2-amino-3-carboxymuconate-6-semialdehyde + H+  (cytoplasm)
   Genes: BNA1 [YJR025C]

17. aldehyde dehydrogenase (acetaldehyde, NADP) (r_0173), EC 1.2.1.4
   acetaldehyde + H2O + NADP(+) -> acetate + 2 H+ + NADPH  (cytoplasm)
   Genes: ALD6 [YPL061W]
   KEGG R00711

18. aldehyde dehydrogenase (indole-3-acetaldehyde, NADP) (r_0177), EC 1.2.1.4
   H2O + indol-3-ylacetaldehyde + NADP(+) -> 2 H+ + indole-3-acetate + NADPH  (cytoplasm)
   Genes: ALD6 [YPL061W]

19. N-formyltyrosine oxidase (r_0763), EC 1.14.14.-
   H+ + 2 N-formyl-L-tyrosine + NADPH -> N,N'-diformyldityrosine + NADP(+)  (cytoplasm)
   Genes: DIT2 [YDR402C] and DIT1 [YDR403W]

20. phytoceramidase (r_0920), EC 1.14.14.-
   cerotic acid + phytosphingosine -> ceramide-2 (C26)  (endoplasmic reticulum)
   Genes: DIT2 [YDR402C]
   KEGG R06527

21. 2-aminoadipate transaminase (r_0018), EC 2.6.1.39, 2.6.1.57, 2.6.1.7
   2-oxoadipic acid + L-glutamate <-> 2-oxoglutarate + L-2-aminoadipate  (cytoplasm)
   Genes: YER152C or ARO8 [YGL202W] or BNA3 [YJL060W]
   KEGG R01939

22. phenylalanine transaminase (r_0851), EC 2.6.1.39, 2.6.1.57
   2-oxoglutarate + L-phenylalanine <-> keto-phenylpyruvate + L-glutamate  (cytoplasm)
   Genes: ARO8 [YGL202W]
   KEGG R00694

23. tyrosine transaminase (r_1063), EC 2.6.1.39, 2.6.1.57
   3-(4-hydroxyphenyl)pyruvate + L-glutamate <-> 2-oxoglutarate + L-tyrosine  (cytoplasm)
   Genes: ARO8 [YGL202W]
   KEGG R00734

24. tryptophan transaminase (r_1056), EC 2.6.1.39, 2.6.1.57
   2-oxoglutarate + L-tryptophan -> indole-3-pyruvate + L-glutamate  (cytoplasm)
   Genes: ARO8 [YGL202W]
   KEGG R00684

25. glycine-cleavage complex (lipoamide) (r_0505), EC 1.2.4.2, 1.4.4.2, 1.8.1.4, 2.1.2.10, 2.3.1.61
   dihydrolipoamide + NAD -> H+ + lipoamide + NADH  (mitochondrion)
   Genes: (GCV3 [YAL044C] and GCV1 [YDR019C] and LPD1 [YFL018C] and GCV2 [YMR189W]) or (KGD2 [YDR148C] and LPD1 [YFL018C] and KGD1 [YIL125W])
   KEGG R01698

26. oxoglutarate dehydrogenase (lipoamide) (r_0832), EC 1.2.4.2, 1.8.1.4, 2.3.1.61
   2-oxoglutarate + H+ + lipoamide -> carbon dioxide + S(8)-succinyldihydrolipoamide  (mitochondrion)
   Genes: KGD2 [YDR148C] and LPD1 [YFL018C] and KGD1 [YIL125W]

27. oxoglutarate dehydrogenase (dihydrolipoamide S-succinyltransferase) (r_0831), EC 1.2.4.2, 1.8.1.4, 2.3.1.61
   coenzyme A + S(8)-succinyldihydrolipoamide -> dihydrolipoamide + succinyl-CoA  (mitochondrion)
   Genes: KGD2 [YDR148C] and LPD1 [YFL018C] and KGD1 [YIL125W]